One subsystem of Mus musculus (SchroederLabWSU/ecMMU1868-TPS), a genome-scale metabolic model of Mus musculus: 2837 reactions and 84 genes (part 5 of 19).

655. Carnitine O-palmitoyltransferase (reversible)
   CoA + 4Z,7Z,10Z,13Z,16Z-Docosapentaenoylcarnitine + 0.598714 prot_A0A1D5RLH1 → L-Carnitine + (4Z,7Z,10Z,13Z,16Z)-Docosapentaenoyl Coenzyme A  (cytoplasm)
   Genes: Cpt1c

656. Carnitine O-palmitoyltransferase
   L-Carnitine + (4Z,7Z,10Z,13Z,16Z)-Docosapentaenoyl Coenzyme A + 0.0469575 prot_A8ASF5 → CoA + 4Z,7Z,10Z,13Z,16Z-Docosapentaenoylcarnitine  (cytoplasm)
   Genes: Cpt1a

657. Carnitine O-palmitoyltransferase (reversible)
   CoA + 4Z,7Z,10Z,13Z,16Z-Docosapentaenoylcarnitine + 0.0469575 prot_A8ASF5 → L-Carnitine + (4Z,7Z,10Z,13Z,16Z)-Docosapentaenoyl Coenzyme A  (cytoplasm)
   Genes: Cpt1a

658. Carnitine O-palmitoyltransferase
   L-Carnitine + Dihomo-Gamma-Linolenyl Coenzyme A + 0.0468729 prot_Q3UIM5 → CoA + 8Z,11Z,14Z-Eicosatrienoylcarnitine  (cytoplasm)
   Genes: Cpt1b

659. Carnitine O-palmitoyltransferase (reversible)
   CoA + 8Z,11Z,14Z-Eicosatrienoylcarnitine + 0.0468729 prot_Q3UIM5 → L-Carnitine + Dihomo-Gamma-Linolenyl Coenzyme A  (cytoplasm)
   Genes: Cpt1b

660. Carnitine O-palmitoyltransferase
   L-Carnitine + Dihomo-Gamma-Linolenyl Coenzyme A + 0.540558 prot_A0A1D5RLH1 → CoA + 8Z,11Z,14Z-Eicosatrienoylcarnitine  (cytoplasm)
   Genes: Cpt1c

661. Carnitine O-palmitoyltransferase (reversible)
   CoA + 8Z,11Z,14Z-Eicosatrienoylcarnitine + 0.598714 prot_A0A1D5RLH1 → L-Carnitine + Dihomo-Gamma-Linolenyl Coenzyme A  (cytoplasm)
   Genes: Cpt1c

662. Carnitine O-palmitoyltransferase
   L-Carnitine + Dihomo-Gamma-Linolenyl Coenzyme A + 0.0469575 prot_A8ASF5 → CoA + 8Z,11Z,14Z-Eicosatrienoylcarnitine  (cytoplasm)
   Genes: Cpt1a

663. Carnitine O-palmitoyltransferase (reversible)
   CoA + 8Z,11Z,14Z-Eicosatrienoylcarnitine + 0.0469575 prot_A8ASF5 → L-Carnitine + Dihomo-Gamma-Linolenyl Coenzyme A  (cytoplasm)
   Genes: Cpt1a

664. DMNONCOACRNCPT1
   L-Carnitine + 4,8 Dimethylnonanoyl Coenzyme A + 0.912804 prot_standard → CoA + 4,8-Dimethylnonanoyl Carnitine  (cytoplasm)

665. DMNONCOACRNCPT1 (reversible)
   CoA + 4,8-Dimethylnonanoyl Carnitine + 0.912804 prot_standard → L-Carnitine + 4,8 Dimethylnonanoyl Coenzyme A  (cytoplasm)

666. Carnitine O-palmitoyltransferase
   L-Carnitine + (8Z,11Z,14Z,17Z)-Eicosatetraenoyl Coenzyme A + 0.0468729 prot_Q3UIM5 → CoA + 8Z,11Z,14Z,17Z-Eicosatetraenoylcarnitine  (cytoplasm)
   Genes: Cpt1b

667. Carnitine O-palmitoyltransferase (reversible)
   CoA + 8Z,11Z,14Z,17Z-Eicosatetraenoylcarnitine + 0.0468729 prot_Q3UIM5 → L-Carnitine + (8Z,11Z,14Z,17Z)-Eicosatetraenoyl Coenzyme A  (cytoplasm)
   Genes: Cpt1b

668. Carnitine O-palmitoyltransferase
   L-Carnitine + (8Z,11Z,14Z,17Z)-Eicosatetraenoyl Coenzyme A + 0.540558 prot_A0A1D5RLH1 → CoA + 8Z,11Z,14Z,17Z-Eicosatetraenoylcarnitine  (cytoplasm)
   Genes: Cpt1c

669. Carnitine O-palmitoyltransferase (reversible)
   CoA + 8Z,11Z,14Z,17Z-Eicosatetraenoylcarnitine + 0.598714 prot_A0A1D5RLH1 → L-Carnitine + (8Z,11Z,14Z,17Z)-Eicosatetraenoyl Coenzyme A  (cytoplasm)
   Genes: Cpt1c

670. Carnitine O-palmitoyltransferase
   L-Carnitine + (8Z,11Z,14Z,17Z)-Eicosatetraenoyl Coenzyme A + 0.0469575 prot_A8ASF5 → CoA + 8Z,11Z,14Z,17Z-Eicosatetraenoylcarnitine  (cytoplasm)
   Genes: Cpt1a

671. Carnitine O-palmitoyltransferase (reversible)
   CoA + 8Z,11Z,14Z,17Z-Eicosatetraenoylcarnitine + 0.0469575 prot_A8ASF5 → L-Carnitine + (8Z,11Z,14Z,17Z)-Eicosatetraenoyl Coenzyme A  (cytoplasm)
   Genes: Cpt1a

672. Carnitine O-palmitoyltransferase
   L-Carnitine + (2E)-Octadecenoyl Coenzyme A + 0.0468729 prot_Q3UIM5 → CoA + Elaidic carnitine  (cytoplasm)
   Genes: Cpt1b

673. Carnitine O-palmitoyltransferase (reversible)
   CoA + Elaidic carnitine + 0.0468729 prot_Q3UIM5 → L-Carnitine + (2E)-Octadecenoyl Coenzyme A  (cytoplasm)
   Genes: Cpt1b

674. Carnitine O-palmitoyltransferase
   L-Carnitine + (2E)-Octadecenoyl Coenzyme A + 0.540558 prot_A0A1D5RLH1 → CoA + Elaidic carnitine  (cytoplasm)
   Genes: Cpt1c

675. Carnitine O-palmitoyltransferase (reversible)
   CoA + Elaidic carnitine + 0.598714 prot_A0A1D5RLH1 → L-Carnitine + (2E)-Octadecenoyl Coenzyme A  (cytoplasm)
   Genes: Cpt1c

676. Carnitine O-palmitoyltransferase
   L-Carnitine + (2E)-Octadecenoyl Coenzyme A + 0.0469575 prot_A8ASF5 → CoA + Elaidic carnitine  (cytoplasm)
   Genes: Cpt1a

677. Carnitine O-palmitoyltransferase (reversible)
   CoA + Elaidic carnitine + 0.0469575 prot_A8ASF5 → L-Carnitine + (2E)-Octadecenoyl Coenzyme A  (cytoplasm)
   Genes: Cpt1a

678. Formation of Dodecanedioyl Carnitine
   Dodecanedioyl Coenzyme A + L-Carnitine + 0.0469575 prot_A8ASF5 → Dodecanedioyl Carnitine + CoA  (cytoplasm)
   Genes: Cpt1a

679. Excretion of Dodecanedioyl Carnitine
   Dodecanedioyl Carnitine [cytoplasm] → Dodecanedioyl Carnitine [extracellular]

680. Transport of Dodecanedioyl Carnitine into Cytosol (reversible)
   Dodecanedioyl Carnitine [cytoplasm] + 0.986865 prot_Q7TPW6 [cytoplasm] → Dodecanedioyl Carnitine [peroxisome]
   Genes: Slc25a20

681. Transport of Dodecanedioyl Carnitine into Cytosol
   Dodecanedioyl Carnitine [peroxisome] + 0.986865 prot_Q7TPW6 [cytoplasm] → Dodecanedioyl Carnitine [cytoplasm]
   Genes: Slc25a20

682. Formation of Dodecanedioyl Carnitine (reversible)
   Dodecanedioyl Carnitine + CoA + 0.0469575 prot_A8ASF5 → Dodecanedioyl Coenzyme A + L-Carnitine  (cytoplasm)
   Genes: Cpt1a

683. Formation of Dodecanedioyl Carnitine
   Dodecanedioyl Coenzyme A + L-Carnitine + 0.0468729 prot_Q3UIM5 → Dodecanedioyl Carnitine + CoA  (cytoplasm)
   Genes: Cpt1b

684. Formation of Dodecanedioyl Carnitine (reversible)
   Dodecanedioyl Carnitine + CoA + 0.0468729 prot_Q3UIM5 → Dodecanedioyl Coenzyme A + L-Carnitine  (cytoplasm)
   Genes: Cpt1b

685. Formation of Dodecanedioyl Carnitine
   Dodecanedioyl Coenzyme A + L-Carnitine + 0.540558 prot_A0A1D5RLH1 → Dodecanedioyl Carnitine + CoA  (cytoplasm)
   Genes: Cpt1c

686. Formation of Dodecanedioyl Carnitine (reversible)
   Dodecanedioyl Carnitine + CoA + 0.598714 prot_A0A1D5RLH1 → Dodecanedioyl Coenzyme A + L-Carnitine  (cytoplasm)
   Genes: Cpt1c

687. Malonylcoa->Malonylcarnitine
   L-Carnitine + Malonyl Coenzyme A + 0.0468729 prot_Q3UIM5 → Malonyl Carnitine + CoA  (cytoplasm)
   Genes: Cpt1b

688. Malonylcoa->Malonylcarnitine (reversible)
   Malonyl Carnitine + CoA + 0.0468729 prot_Q3UIM5 → L-Carnitine + Malonyl Coenzyme A  (cytoplasm)
   Genes: Cpt1b

689. Malonylcoa->Malonylcarnitine
   L-Carnitine + Malonyl Coenzyme A + 0.540558 prot_A0A1D5RLH1 → Malonyl Carnitine + CoA  (cytoplasm)
   Genes: Cpt1c

690. Malonylcoa->Malonylcarnitine (reversible)
   Malonyl Carnitine + CoA + 0.598714 prot_A0A1D5RLH1 → L-Carnitine + Malonyl Coenzyme A  (cytoplasm)
   Genes: Cpt1c

691. Succ->C4Dcc
   L-Carnitine + 0.0469575 prot_A8ASF5 + Succinyl Coenzyme A → Succinyl Carnitine + CoA  (cytoplasm)
   Genes: Cpt1a

692. Transport of succinyl carnitine into cytosol (reversible)
   Succinyl Carnitine [cytoplasm] + 0.986865 prot_Q7TPW6 [cytoplasm] → Succinyl Carnitine [peroxisome]
   Genes: Slc25a20

693. Transport of succinyl carnitine into cytosol
   Succinyl Carnitine [peroxisome] + 0.986865 prot_Q7TPW6 [cytoplasm] → Succinyl Carnitine [cytoplasm]
   Genes: Slc25a20

694. Transport of succinyl carnitine into the extra cellular space
   Succinyl Carnitine [cytoplasm] → Succinyl Carnitine [extracellular]

695. Succ->C4Dcc (reversible)
   Succinyl Carnitine + CoA + 0.0469575 prot_A8ASF5 → L-Carnitine + Succinyl Coenzyme A  (cytoplasm)
   Genes: Cpt1a

696. Succ->C4Dcc
   L-Carnitine + 0.0468729 prot_Q3UIM5 + Succinyl Coenzyme A → Succinyl Carnitine + CoA  (cytoplasm)
   Genes: Cpt1b

697. Succ->C4Dcc (reversible)
   Succinyl Carnitine + CoA + 0.0468729 prot_Q3UIM5 → L-Carnitine + Succinyl Coenzyme A  (cytoplasm)
   Genes: Cpt1b

698. Succ->C4Dcc
   L-Carnitine + 0.540558 prot_A0A1D5RLH1 + Succinyl Coenzyme A → Succinyl Carnitine + CoA  (cytoplasm)
   Genes: Cpt1c

699. Succ->C4Dcc (reversible)
   Succinyl Carnitine + CoA + 0.598714 prot_A0A1D5RLH1 → L-Carnitine + Succinyl Coenzyme A  (cytoplasm)
   Genes: Cpt1c

700. Production of Glutaryl Carnitine
   L-Carnitine + Glutaryl Coenzyme A + H+ + 0.0469575 prot_A8ASF5 → Glutaryl Carnitine + CoA  (cytoplasm)
   Genes: Cpt1a

701. Transport of Glutaryl Carnitine into the Extra Cellular Fluid
   Glutaryl Carnitine [cytoplasm] → Glutaryl Carnitine [extracellular]

702. Production of Glutaryl Carnitine (reversible)
   Glutaryl Carnitine + CoA + 0.0469575 prot_A8ASF5 → L-Carnitine + Glutaryl Coenzyme A + H+  (cytoplasm)
   Genes: Cpt1a

703. Production of Glutaryl Carnitine
   L-Carnitine + Glutaryl Coenzyme A + H+ + 0.0468729 prot_Q3UIM5 → Glutaryl Carnitine + CoA  (cytoplasm)
   Genes: Cpt1b

704. Production of Glutaryl Carnitine (reversible)
   Glutaryl Carnitine + CoA + 0.0468729 prot_Q3UIM5 → L-Carnitine + Glutaryl Coenzyme A + H+  (cytoplasm)
   Genes: Cpt1b

705. Production of Glutaryl Carnitine
   L-Carnitine + Glutaryl Coenzyme A + H+ + 0.540558 prot_A0A1D5RLH1 → Glutaryl Carnitine + CoA  (cytoplasm)
   Genes: Cpt1c

706. Production of Glutaryl Carnitine (reversible)
   Glutaryl Carnitine + CoA + 0.598714 prot_A0A1D5RLH1 → L-Carnitine + Glutaryl Coenzyme A + H+  (cytoplasm)
   Genes: Cpt1c

707. (3-Hydroxyisovalerylcoa->3-Hydroxyisovalerylcarnitine)
   3-Hydroxyisovaleryl Coenzyme A + L-Carnitine + 0.0469575 prot_A8ASF5 → 3-Hydroxy-Isovaleryl Carnitine + CoA  (cytoplasm)
   Genes: Cpt1a

708. (3-Hydroxyisovalerylcoa->3-Hydroxyisovalerylcarnitine) (reversible)
   3-Hydroxy-Isovaleryl Carnitine + CoA + 0.0469575 prot_A8ASF5 → 3-Hydroxyisovaleryl Coenzyme A + L-Carnitine  (cytoplasm)
   Genes: Cpt1a

709. (3-Hydroxyisovalerylcoa->3-Hydroxyisovalerylcarnitine)
   3-Hydroxyisovaleryl Coenzyme A + L-Carnitine + 0.0468729 prot_Q3UIM5 → 3-Hydroxy-Isovaleryl Carnitine + CoA  (cytoplasm)
   Genes: Cpt1b

710. (3-Hydroxyisovalerylcoa->3-Hydroxyisovalerylcarnitine) (reversible)
   3-Hydroxy-Isovaleryl Carnitine + CoA + 0.0468729 prot_Q3UIM5 → 3-Hydroxyisovaleryl Coenzyme A + L-Carnitine  (cytoplasm)
   Genes: Cpt1b

711. (3-Hydroxyisovalerylcoa->3-Hydroxyisovalerylcarnitine)
   3-Hydroxyisovaleryl Coenzyme A + L-Carnitine + 0.540558 prot_A0A1D5RLH1 → 3-Hydroxy-Isovaleryl Carnitine + CoA  (cytoplasm)
   Genes: Cpt1c

712. (3-Hydroxyisovalerylcoa->3-Hydroxyisovalerylcarnitine) (reversible)
   3-Hydroxy-Isovaleryl Carnitine + CoA + 0.598714 prot_A0A1D5RLH1 → 3-Hydroxyisovaleryl Coenzyme A + L-Carnitine  (cytoplasm)
   Genes: Cpt1c

713. Transport of 3-Hydroxyisovalerylcoa from Mitochondria into the Cytosol (reversible)
   3-Hydroxyisovaleryl Coenzyme A [cytoplasm] + 0.00520735 prot_D3Z563 [cytoplasm] → 3-Hydroxyisovaleryl Coenzyme A [mitochondrion]
   Genes: Dbi

714. Transport of 3-Hydroxyisovalerylcoa from Mitochondria into the Cytosol
   3-Hydroxyisovaleryl Coenzyme A [mitochondrion] + 0.00520735 prot_D3Z563 [cytoplasm] → 3-Hydroxyisovaleryl Coenzyme A [cytoplasm]
   Genes: Dbi

715. Carnitine O-Palmitoyltransferase (reversible)
   L-Carnitine + Lauroyl Coenzyme A + 0.0469575 prot_A8ASF5 → Dodecanoylcarnitine + CoA  (cytoplasm)
   Genes: Cpt1a

716. Carnitine O-Palmitoyltransferase
   Dodecanoylcarnitine + CoA + 0.0469575 prot_A8ASF5 → L-Carnitine + Lauroyl Coenzyme A  (cytoplasm)
   Genes: Cpt1a

717. Carnitine O-Palmitoyltransferase (reversible)
   L-Carnitine + Lauroyl Coenzyme A + 0.540558 prot_A0A1D5RLH1 → Dodecanoylcarnitine + CoA  (cytoplasm)
   Genes: Cpt1c

718. Carnitine O-Palmitoyltransferase
   Dodecanoylcarnitine + CoA + 0.598714 prot_A0A1D5RLH1 → L-Carnitine + Lauroyl Coenzyme A  (cytoplasm)
   Genes: Cpt1c

719. Carnitine O-Palmitoyltransferase (reversible)
   L-Carnitine + Lauroyl Coenzyme A + 0.0468729 prot_Q3UIM5 → Dodecanoylcarnitine + CoA  (cytoplasm)
   Genes: Cpt1b

720. Carnitine O-Palmitoyltransferase
   Dodecanoylcarnitine + CoA + 0.0468729 prot_Q3UIM5 → L-Carnitine + Lauroyl Coenzyme A  (cytoplasm)
   Genes: Cpt1b

721. Carnitine O-Palmitoyltransferase (reversible)
   L-Carnitine + 0.0469575 prot_A8ASF5 + Myristoyl Coenzyme A → Tetradecanoylcarnitine + CoA  (cytoplasm)
   Genes: Cpt1a

722. Carnitine O-Palmitoyltransferase
   Tetradecanoylcarnitine + CoA + 0.0469575 prot_A8ASF5 → L-Carnitine + Myristoyl Coenzyme A  (cytoplasm)
   Genes: Cpt1a

723. Carnitine O-Palmitoyltransferase (reversible)
   L-Carnitine + 0.540558 prot_A0A1D5RLH1 + Myristoyl Coenzyme A → Tetradecanoylcarnitine + CoA  (cytoplasm)
   Genes: Cpt1c

724. Carnitine O-Palmitoyltransferase
   Tetradecanoylcarnitine + CoA + 0.598714 prot_A0A1D5RLH1 → L-Carnitine + Myristoyl Coenzyme A  (cytoplasm)
   Genes: Cpt1c

725. Carnitine O-Palmitoyltransferase (reversible)
   L-Carnitine + 0.0468729 prot_Q3UIM5 + Myristoyl Coenzyme A → Tetradecanoylcarnitine + CoA  (cytoplasm)
   Genes: Cpt1b

726. Carnitine O-Palmitoyltransferase
   Tetradecanoylcarnitine + CoA + 0.0468729 prot_Q3UIM5 → L-Carnitine + Myristoyl Coenzyme A  (cytoplasm)
   Genes: Cpt1b

727. Carnitine O-Palmitoyltransferase
   9E-Tetradecenoyl Coenzyme A + L-Carnitine + H+ + NADH + 0.0469575 prot_A8ASF5 → CoA + NAD+ + Tetradecenoylcarnitine(5)  (cytoplasm)
   Genes: Cpt1a

728. Carnitine O-Palmitoyltransferase (reversible)
   CoA + NAD+ + 0.0469575 prot_A8ASF5 + Tetradecenoylcarnitine(5) → 9E-Tetradecenoyl Coenzyme A + L-Carnitine + H+ + NADH  (cytoplasm)
   Genes: Cpt1a

729. Palmitoyl Coenzyme A Hydrolase
   9E-Tetradecenoyl Coenzyme A + H2O + 172.97 prot_G8DXH6 → CoA + H+ + 9E-Tetradecenoic Acid (N-C14:1)  (cytoplasm)
   Genes: Acot7

730. Palmitoyl Coenzyme A Hydrolase
   9E-Tetradecenoyl Coenzyme A + H2O + 0.154952 prot_Q6P2K2 → CoA + H+ + 9E-Tetradecenoic Acid (N-C14:1)  (cytoplasm)
   Genes: Acot2

731. Palmitoyl Coenzyme A Hydrolase
   9E-Tetradecenoyl Coenzyme A + H2O + 0.145091 prot_Q91X34 → CoA + H+ + 9E-Tetradecenoic Acid (N-C14:1)  (cytoplasm)
   Genes: Baat

732. Palmitoyl Coenzyme A Hydrolase
   9E-Tetradecenoyl Coenzyme A + H2O + 4.75525 prot_A0A1Y7VK62 → CoA + H+ + 9E-Tetradecenoic Acid (N-C14:1)  (cytoplasm)
   Genes: Acot4

733. Palmitoyl Coenzyme A Hydrolase
   9E-Tetradecenoyl Coenzyme A + H2O + 1.32261 prot_A0A1Y7VMZ4 → CoA + H+ + 9E-Tetradecenoic Acid (N-C14:1)  (cytoplasm)
   Genes: Acot3

734. Palmitoyl Coenzyme A Hydrolase
   9E-Tetradecenoyl Coenzyme A + H2O + 4.21826 prot_B2RTE4 → CoA + H+ + 9E-Tetradecenoic Acid (N-C14:1)  (cytoplasm)
   Genes: Acot6

735. Carnitine O-Palmitoyltransferase
   9E-Tetradecenoyl Coenzyme A + L-Carnitine + H+ + NADH + 0.540558 prot_A0A1D5RLH1 → CoA + NAD+ + Tetradecenoylcarnitine(5)  (cytoplasm)
   Genes: Cpt1c

736. Carnitine O-Palmitoyltransferase (reversible)
   CoA + NAD+ + 0.598714 prot_A0A1D5RLH1 + Tetradecenoylcarnitine(5) → 9E-Tetradecenoyl Coenzyme A + L-Carnitine + H+ + NADH  (cytoplasm)
   Genes: Cpt1c

737. Carnitine O-Palmitoyltransferase
   9E-Tetradecenoyl Coenzyme A + L-Carnitine + H+ + NADH + 0.0468729 prot_Q3UIM5 → CoA + NAD+ + Tetradecenoylcarnitine(5)  (cytoplasm)
   Genes: Cpt1b

738. Carnitine O-Palmitoyltransferase (reversible)
   CoA + NAD+ + 0.0468729 prot_Q3UIM5 + Tetradecenoylcarnitine(5) → 9E-Tetradecenoyl Coenzyme A + L-Carnitine + H+ + NADH  (cytoplasm)
   Genes: Cpt1b

739. Carnitine O-Palmitoyltransferase
   5Z-Tetradecenoyl Coenzyme A + L-Carnitine + 0.0469575 prot_A8ASF5 → Tetradecenoylcarnitine(9) + CoA  (cytoplasm)
   Genes: Cpt1a

740. Carnitine O-Palmitoyltransferase (reversible)
   Tetradecenoylcarnitine(9) + CoA + 0.0469575 prot_A8ASF5 → 5Z-Tetradecenoyl Coenzyme A + L-Carnitine  (cytoplasm)
   Genes: Cpt1a

741. Palmitoyl Coenzyme A Hydrolase
   5Z-Tetradecenoyl Coenzyme A + H2O + 0.0101073 prot_G8DXH6 → 5Z-Tetradecenoic Acid + CoA + H+  (cytoplasm)
   Genes: Acot7

742. Palmitoyl Coenzyme A Hydrolase
   5Z-Tetradecenoyl Coenzyme A + H2O + 0.154952 prot_Q6P2K2 → 5Z-Tetradecenoic Acid + CoA + H+  (cytoplasm)
   Genes: Acot2

743. Palmitoyl Coenzyme A Hydrolase
   5Z-Tetradecenoyl Coenzyme A + H2O + 0.145091 prot_Q91X34 → 5Z-Tetradecenoic Acid + CoA + H+  (cytoplasm)
   Genes: Baat

744. Palmitoyl Coenzyme A Hydrolase
   5Z-Tetradecenoyl Coenzyme A + H2O + 0.0567167 prot_A0A1Y7VK62 → 5Z-Tetradecenoic Acid + CoA + H+  (cytoplasm)
   Genes: Acot4

745. Palmitoyl Coenzyme A Hydrolase
   5Z-Tetradecenoyl Coenzyme A + H2O + 0.0973861 prot_A0A1Y7VMZ4 → 5Z-Tetradecenoic Acid + CoA + H+  (cytoplasm)
   Genes: Acot3

746. Palmitoyl Coenzyme A Hydrolase
   5Z-Tetradecenoyl Coenzyme A + H2O + 0.145987 prot_B2RTE4 → 5Z-Tetradecenoic Acid + CoA + H+  (cytoplasm)
   Genes: Acot6

747. Carnitine O-Palmitoyltransferase
   5Z-Tetradecenoyl Coenzyme A + L-Carnitine + 0.540558 prot_A0A1D5RLH1 → Tetradecenoylcarnitine(9) + CoA  (cytoplasm)
   Genes: Cpt1c

748. Carnitine O-Palmitoyltransferase (reversible)
   Tetradecenoylcarnitine(9) + CoA + 0.598714 prot_A0A1D5RLH1 → 5Z-Tetradecenoyl Coenzyme A + L-Carnitine  (cytoplasm)
   Genes: Cpt1c

749. Carnitine O-Palmitoyltransferase
   5Z-Tetradecenoyl Coenzyme A + L-Carnitine + 0.0468729 prot_Q3UIM5 → Tetradecenoylcarnitine(9) + CoA  (cytoplasm)
   Genes: Cpt1b

750. Carnitine O-Palmitoyltransferase (reversible)
   Tetradecenoylcarnitine(9) + CoA + 0.0468729 prot_Q3UIM5 → 5Z-Tetradecenoyl Coenzyme A + L-Carnitine  (cytoplasm)
   Genes: Cpt1b

751. Carnitine O-Palmitoyltransferase
   7Z-Hexadecenoyl Coenzyme A + L-Carnitine + 0.0469575 prot_A8ASF5 → CoA + Trans-Hexadec-2-Enoyl Carnitine  (cytoplasm)
   Genes: Cpt1a

752. C161 transport into the mitochondria
   Trans-Hexadec-2-Enoyl Carnitine [cytoplasm] + 4.1711 prot_Q7TPW6 [cytoplasm] → Trans-Hexadec-2-Enoyl Carnitine [mitochondrion]
   Genes: Slc25a20

753. C161 transport into the mitochondria (reversible)
   Trans-Hexadec-2-Enoyl Carnitine [mitochondrion] + 4.1711 prot_Q7TPW6 [cytoplasm] → Trans-Hexadec-2-Enoyl Carnitine [cytoplasm]
   Genes: Slc25a20

754. Carnitine O-Palmitoyltransferase (reversible)
   CoA + Trans-Hexadec-2-Enoyl Carnitine + 0.0469575 prot_A8ASF5 → 7Z-Hexadecenoyl Coenzyme A + L-Carnitine  (cytoplasm)
   Genes: Cpt1a

755. Palmitoyl Coenzyme A Hydrolase
   7Z-Hexadecenoyl Coenzyme A + H2O + 0.0101073 prot_G8DXH6 → 7Z-Hexadecenoic Acid + CoA + H+  (cytoplasm)
   Genes: Acot7

756. Palmitoyl Coenzyme A Hydrolase
   7Z-Hexadecenoyl Coenzyme A + H2O + 0.154952 prot_Q6P2K2 → 7Z-Hexadecenoic Acid + CoA + H+  (cytoplasm)
   Genes: Acot2

757. Palmitoyl Coenzyme A Hydrolase
   7Z-Hexadecenoyl Coenzyme A + H2O + 0.145091 prot_Q91X34 → 7Z-Hexadecenoic Acid + CoA + H+  (cytoplasm)
   Genes: Baat

758. Palmitoyl Coenzyme A Hydrolase
   7Z-Hexadecenoyl Coenzyme A + H2O + 0.0567167 prot_A0A1Y7VK62 → 7Z-Hexadecenoic Acid + CoA + H+  (cytoplasm)
   Genes: Acot4

759. Palmitoyl Coenzyme A Hydrolase
   7Z-Hexadecenoyl Coenzyme A + H2O + 0.0973861 prot_A0A1Y7VMZ4 → 7Z-Hexadecenoic Acid + CoA + H+  (cytoplasm)
   Genes: Acot3

760. Palmitoyl Coenzyme A Hydrolase
   7Z-Hexadecenoyl Coenzyme A + H2O + 0.145987 prot_B2RTE4 → 7Z-Hexadecenoic Acid + CoA + H+  (cytoplasm)
   Genes: Acot6

761. Carnitine O-Palmitoyltransferase
   7Z-Hexadecenoyl Coenzyme A + L-Carnitine + 0.540558 prot_A0A1D5RLH1 → CoA + Trans-Hexadec-2-Enoyl Carnitine  (cytoplasm)
   Genes: Cpt1c

762. Carnitine O-Palmitoyltransferase (reversible)
   CoA + Trans-Hexadec-2-Enoyl Carnitine + 0.598714 prot_A0A1D5RLH1 → 7Z-Hexadecenoyl Coenzyme A + L-Carnitine  (cytoplasm)
   Genes: Cpt1c

763. Carnitine O-Palmitoyltransferase
   7Z-Hexadecenoyl Coenzyme A + L-Carnitine + 0.0468729 prot_Q3UIM5 → CoA + Trans-Hexadec-2-Enoyl Carnitine  (cytoplasm)
   Genes: Cpt1b

764. Carnitine O-Palmitoyltransferase (reversible)
   CoA + Trans-Hexadec-2-Enoyl Carnitine + 0.0468729 prot_Q3UIM5 → 7Z-Hexadecenoyl Coenzyme A + L-Carnitine  (cytoplasm)
   Genes: Cpt1b

765. Carnitine O-Palmitoyltransferase
   10Z-Heptadecenoyl Coenzyme A + L-Carnitine + 0.0469575 prot_A8ASF5 → Heptadecenoylcarnitine(7) + CoA  (cytoplasm)
   Genes: Cpt1a

766. Carnitine O-Palmitoyltransferase (reversible)
   Heptadecenoylcarnitine(7) + CoA + 0.0469575 prot_A8ASF5 → 10Z-Heptadecenoyl Coenzyme A + L-Carnitine  (cytoplasm)
   Genes: Cpt1a

767. Palmitoyl Coenzyme A Hydrolase
   10Z-Heptadecenoyl Coenzyme A + H2O + 0.0101073 prot_G8DXH6 → 10Z-Heptadecenoic Acid + CoA + H+  (cytoplasm)
   Genes: Acot7

768. Palmitoyl Coenzyme A Hydrolase
   10Z-Heptadecenoyl Coenzyme A + H2O + 0.154952 prot_Q6P2K2 → 10Z-Heptadecenoic Acid + CoA + H+  (cytoplasm)
   Genes: Acot2

769. Palmitoyl Coenzyme A Hydrolase
   10Z-Heptadecenoyl Coenzyme A + H2O + 0.145091 prot_Q91X34 → 10Z-Heptadecenoic Acid + CoA + H+  (cytoplasm)
   Genes: Baat

770. Palmitoyl Coenzyme A Hydrolase
   10Z-Heptadecenoyl Coenzyme A + H2O + 0.0567167 prot_A0A1Y7VK62 → 10Z-Heptadecenoic Acid + CoA + H+  (cytoplasm)
   Genes: Acot4

771. Palmitoyl Coenzyme A Hydrolase
   10Z-Heptadecenoyl Coenzyme A + H2O + 0.0973861 prot_A0A1Y7VMZ4 → 10Z-Heptadecenoic Acid + CoA + H+  (cytoplasm)
   Genes: Acot3

772. Palmitoyl Coenzyme A Hydrolase
   10Z-Heptadecenoyl Coenzyme A + H2O + 0.145987 prot_B2RTE4 → 10Z-Heptadecenoic Acid + CoA + H+  (cytoplasm)
   Genes: Acot6

773. Carnitine O-Palmitoyltransferase
   10Z-Heptadecenoyl Coenzyme A + L-Carnitine + 0.540558 prot_A0A1D5RLH1 → Heptadecenoylcarnitine(7) + CoA  (cytoplasm)
   Genes: Cpt1c

774. Carnitine O-Palmitoyltransferase (reversible)
   Heptadecenoylcarnitine(7) + CoA + 0.598714 prot_A0A1D5RLH1 → 10Z-Heptadecenoyl Coenzyme A + L-Carnitine  (cytoplasm)
   Genes: Cpt1c

775. Carnitine O-Palmitoyltransferase
   10Z-Heptadecenoyl Coenzyme A + L-Carnitine + 0.0468729 prot_Q3UIM5 → Heptadecenoylcarnitine(7) + CoA  (cytoplasm)
   Genes: Cpt1b

776. Carnitine O-Palmitoyltransferase (reversible)
   Heptadecenoylcarnitine(7) + CoA + 0.0468729 prot_Q3UIM5 → 10Z-Heptadecenoyl Coenzyme A + L-Carnitine  (cytoplasm)
   Genes: Cpt1b

777. Carnitine O-Palmitoyltransferase
   9Z-Heptadecenoyl Coenzyme A + L-Carnitine + 0.0469575 prot_A8ASF5 → Heptadecenoylcarnitine(8) + CoA  (cytoplasm)
   Genes: Cpt1a

778. Carnitine O-Palmitoyltransferase (reversible)
   Heptadecenoylcarnitine(8) + CoA + 0.0469575 prot_A8ASF5 → 9Z-Heptadecenoyl Coenzyme A + L-Carnitine  (cytoplasm)
   Genes: Cpt1a

779. Palmitoyl Coenzyme A Hydrolase
   9Z-Heptadecenoyl Coenzyme A + H2O + 0.0101073 prot_G8DXH6 → 9Z-Heptadecenoic Acid + CoA + H+  (cytoplasm)
   Genes: Acot7

780. Palmitoyl Coenzyme A Hydrolase
   9Z-Heptadecenoyl Coenzyme A + H2O + 0.154952 prot_Q6P2K2 → 9Z-Heptadecenoic Acid + CoA + H+  (cytoplasm)
   Genes: Acot2

781. Palmitoyl Coenzyme A Hydrolase
   9Z-Heptadecenoyl Coenzyme A + H2O + 0.145091 prot_Q91X34 → 9Z-Heptadecenoic Acid + CoA + H+  (cytoplasm)
   Genes: Baat

782. Palmitoyl Coenzyme A Hydrolase
   9Z-Heptadecenoyl Coenzyme A + H2O + 0.0567167 prot_A0A1Y7VK62 → 9Z-Heptadecenoic Acid + CoA + H+  (cytoplasm)
   Genes: Acot4

783. Palmitoyl Coenzyme A Hydrolase
   9Z-Heptadecenoyl Coenzyme A + H2O + 0.0973861 prot_A0A1Y7VMZ4 → 9Z-Heptadecenoic Acid + CoA + H+  (cytoplasm)
   Genes: Acot3

784. Palmitoyl Coenzyme A Hydrolase
   9Z-Heptadecenoyl Coenzyme A + H2O + 0.145987 prot_B2RTE4 → 9Z-Heptadecenoic Acid + CoA + H+  (cytoplasm)
   Genes: Acot6

785. Carnitine O-Palmitoyltransferase
   9Z-Heptadecenoyl Coenzyme A + L-Carnitine + 0.540558 prot_A0A1D5RLH1 → Heptadecenoylcarnitine(8) + CoA  (cytoplasm)
   Genes: Cpt1c

786. Carnitine O-Palmitoyltransferase (reversible)
   Heptadecenoylcarnitine(8) + CoA + 0.598714 prot_A0A1D5RLH1 → 9Z-Heptadecenoyl Coenzyme A + L-Carnitine  (cytoplasm)
   Genes: Cpt1c

787. Carnitine O-Palmitoyltransferase
   9Z-Heptadecenoyl Coenzyme A + L-Carnitine + 0.0468729 prot_Q3UIM5 → Heptadecenoylcarnitine(8) + CoA  (cytoplasm)
   Genes: Cpt1b

788. Carnitine O-Palmitoyltransferase (reversible)
   Heptadecenoylcarnitine(8) + CoA + 0.0468729 prot_Q3UIM5 → 9Z-Heptadecenoyl Coenzyme A + L-Carnitine  (cytoplasm)
   Genes: Cpt1b

789. Carnitine O-Palmitoyltransferase
   13Z-Octadecenoyl Coenzyme A + L-Carnitine + 0.0469575 prot_A8ASF5 → CoA + L-Oleoylcarnitine  (cytoplasm)
   Genes: Cpt1a

790. C181 transport into the mitochondria
   L-Oleoylcarnitine [cytoplasm] + 3.84515 prot_Q7TPW6 [cytoplasm] → L-Oleoylcarnitine [mitochondrion]
   Genes: Slc25a20

791. C181 transport into the mitochondria (reversible)
   L-Oleoylcarnitine [mitochondrion] + 3.84515 prot_Q7TPW6 [cytoplasm] → L-Oleoylcarnitine [cytoplasm]
   Genes: Slc25a20

792. Carnitine O-Palmitoyltransferase (reversible)
   CoA + L-Oleoylcarnitine + 0.0469575 prot_A8ASF5 → 13Z-Octadecenoyl Coenzyme A + L-Carnitine  (cytoplasm)
   Genes: Cpt1a

793. Palmitoyl Coenzyme A Hydrolase
   13Z-Octadecenoyl Coenzyme A + H2O + 0.0101073 prot_G8DXH6 → 13Z-Octadecenoic Acid + CoA + H+  (cytoplasm)
   Genes: Acot7

794. Palmitoyl Coenzyme A Hydrolase
   13Z-Octadecenoyl Coenzyme A + H2O + 0.154952 prot_Q6P2K2 → 13Z-Octadecenoic Acid + CoA + H+  (cytoplasm)
   Genes: Acot2

795. Palmitoyl Coenzyme A Hydrolase
   13Z-Octadecenoyl Coenzyme A + H2O + 0.145091 prot_Q91X34 → 13Z-Octadecenoic Acid + CoA + H+  (cytoplasm)
   Genes: Baat

796. Palmitoyl Coenzyme A Hydrolase
   13Z-Octadecenoyl Coenzyme A + H2O + 0.0567167 prot_A0A1Y7VK62 → 13Z-Octadecenoic Acid + CoA + H+  (cytoplasm)
   Genes: Acot4

797. Palmitoyl Coenzyme A Hydrolase
   13Z-Octadecenoyl Coenzyme A + H2O + 0.0973861 prot_A0A1Y7VMZ4 → 13Z-Octadecenoic Acid + CoA + H+  (cytoplasm)
   Genes: Acot3

798. Palmitoyl Coenzyme A Hydrolase
   13Z-Octadecenoyl Coenzyme A + H2O + 0.145987 prot_B2RTE4 → 13Z-Octadecenoic Acid + CoA + H+  (cytoplasm)
   Genes: Acot6

799. Carnitine O-Palmitoyltransferase
   13Z-Octadecenoyl Coenzyme A + L-Carnitine + 0.540558 prot_A0A1D5RLH1 → CoA + L-Oleoylcarnitine  (cytoplasm)
   Genes: Cpt1c

800. Carnitine O-Palmitoyltransferase (reversible)
   CoA + L-Oleoylcarnitine + 0.598714 prot_A0A1D5RLH1 → 13Z-Octadecenoyl Coenzyme A + L-Carnitine  (cytoplasm)
   Genes: Cpt1c

801. Carnitine O-Palmitoyltransferase
   13Z-Octadecenoyl Coenzyme A + L-Carnitine + 0.0468729 prot_Q3UIM5 → CoA + L-Oleoylcarnitine  (cytoplasm)
   Genes: Cpt1b

802. Carnitine O-Palmitoyltransferase (reversible)
   CoA + L-Oleoylcarnitine + 0.0468729 prot_Q3UIM5 → 13Z-Octadecenoyl Coenzyme A + L-Carnitine  (cytoplasm)
   Genes: Cpt1b

803. Carnitine O-Palmitoyltransferase
   9E-Octadecenoic Acid + L-Carnitine + 0.0469575 prot_A8ASF5 → CoA + Elaidic carnitine  (cytoplasm)
   Genes: Cpt1a

804. Transport into the mitochondria (carnitine)
   Elaidic carnitine [cytoplasm] + 3.84515 prot_Q7TPW6 [cytoplasm] → Elaidic carnitine [mitochondrion]
   Genes: Slc25a20

805. Carnitine transferase
   CoA [mitochondrion] + Elaidic carnitine [mitochondrion] + 0.0132414 prot_A2A8E7 [cytoplasm] → L-Carnitine [mitochondrion] + (2E)-Octadecenoyl Coenzyme A [mitochondrion]
   Genes: Cpt2

806. Carnitine transferase (reversible)
   Docosa-7,10,13,16,19-All-Cis-Pentaenoyl Coenzyme A [mitochondrion] + L-Carnitine [mitochondrion] + 0.0132414 prot_A2A8E7 [cytoplasm] → 7Z,10Z,13Z,16Z,19Z-Docosapentaenoylcarnitine [mitochondrion] + CoA [mitochondrion]
   Genes: Cpt2

807. Carnitine transferase
   7Z,10Z,13Z,16Z,19Z-Docosapentaenoylcarnitine [mitochondrion] + CoA [mitochondrion] + 0.0132414 prot_A2A8E7 [cytoplasm] → Docosa-7,10,13,16,19-All-Cis-Pentaenoyl Coenzyme A [mitochondrion] + L-Carnitine [mitochondrion]
   Genes: Cpt2

808. Enoyl Coenzyme A Hydratase
   Docosa-7,10,13,16,19-All-Cis-Pentaenoyl Coenzyme A [mitochondrion] + 10 CoA [mitochondrion] + 5 FAD [mitochondrion] + 10 H2O [mitochondrion] + 10 NAD+ [mitochondrion] + 0.0135787 prot_Q8VCH0 [cytoplasm] → 11 Acetyl Coenzyme A [mitochondrion] + 5 FADH2 [mitochondrion] + 10 H+ [mitochondrion] + 10 NADH [mitochondrion]
   Genes: Acaa1b

809. Enoyl Coenzyme A Hydratase
   Docosa-7,10,13,16,19-All-Cis-Pentaenoyl Coenzyme A [mitochondrion] + 10 CoA [mitochondrion] + 5 FAD [mitochondrion] + 10 H2O [mitochondrion] + 10 NAD+ [mitochondrion] + 1.53423 prot_Q3UKH3 [cytoplasm] → 11 Acetyl Coenzyme A [mitochondrion] + 5 FADH2 [mitochondrion] + 10 H+ [mitochondrion] + 10 NADH [mitochondrion]
   Genes: Acaa2

810. Enoyl Coenzyme A Hydratase
   Docosa-7,10,13,16,19-All-Cis-Pentaenoyl Coenzyme A [mitochondrion] + 10 CoA [mitochondrion] + 5 FAD [mitochondrion] + 10 H2O [mitochondrion] + 10 NAD+ [mitochondrion] + 0.124808 prot_Q8BTY0 [cytoplasm] → 11 Acetyl Coenzyme A [mitochondrion] + 5 FADH2 [mitochondrion] + 10 H+ [mitochondrion] + 10 NADH [mitochondrion]
   Genes: Acad9

811. Enoyl Coenzyme A Hydratase
   Docosa-7,10,13,16,19-All-Cis-Pentaenoyl Coenzyme A [mitochondrion] + 10 CoA [mitochondrion] + 5 FAD [mitochondrion] + 10 H2O [mitochondrion] + 10 NAD+ [mitochondrion] + 1.87659 prot_A2AFQ2 [cytoplasm] → 11 Acetyl Coenzyme A [mitochondrion] + 5 FADH2 [mitochondrion] + 10 H+ [mitochondrion] + 10 NADH [mitochondrion]
   Genes: Hsd17b10

812. Enoyl Coenzyme A Hydratase
   Docosa-7,10,13,16,19-All-Cis-Pentaenoyl Coenzyme A [mitochondrion] + 10 CoA [mitochondrion] + 5 FAD [mitochondrion] + 10 H2O [mitochondrion] + 10 NAD+ [mitochondrion] + 1.82078 prot_B1AR28 [cytoplasm] → 11 Acetyl Coenzyme A [mitochondrion] + 5 FADH2 [mitochondrion] + 10 H+ [mitochondrion] + 10 NADH [mitochondrion]
   Genes: Acadvl

813. Enoyl Coenzyme A Hydratase
   Docosa-7,10,13,16,19-All-Cis-Pentaenoyl Coenzyme A [mitochondrion] + 10 CoA [mitochondrion] + 5 FAD [mitochondrion] + 10 H2O [mitochondrion] + 10 NAD+ [mitochondrion] + 0.00405221 prot_Q8BMS1 [cytoplasm] → 11 Acetyl Coenzyme A [mitochondrion] + 5 FADH2 [mitochondrion] + 10 H+ [mitochondrion] + 10 NADH [mitochondrion]
   Genes: Hadha

814. Enoyl Coenzyme A Hydratase
   Docosa-7,10,13,16,19-All-Cis-Pentaenoyl Coenzyme A [mitochondrion] + 10 CoA [mitochondrion] + 5 FAD [mitochondrion] + 10 H2O [mitochondrion] + 10 NAD+ [mitochondrion] + 71.26 prot_A0A0R4J083 [cytoplasm] → 11 Acetyl Coenzyme A [mitochondrion] + 5 FADH2 [mitochondrion] + 10 H+ [mitochondrion] + 10 NADH [mitochondrion]
   Genes: Acadl

815. Enoyl Coenzyme A Hydratase
   Docosa-7,10,13,16,19-All-Cis-Pentaenoyl Coenzyme A [mitochondrion] + 10 CoA [mitochondrion] + 5 FAD [mitochondrion] + 10 H2O [mitochondrion] + 10 NAD+ [mitochondrion] + 47.3706 prot_Q8BJT5 [cytoplasm] → 11 Acetyl Coenzyme A [mitochondrion] + 5 FADH2 [mitochondrion] + 10 H+ [mitochondrion] + 10 NADH [mitochondrion]
   Genes: Acadm

816. Enoyl Coenzyme A Hydratase
   Docosa-7,10,13,16,19-All-Cis-Pentaenoyl Coenzyme A [mitochondrion] + 10 CoA [mitochondrion] + 5 FAD [mitochondrion] + 10 H2O [mitochondrion] + 10 NAD+ [mitochondrion] + 0.00154275 prot_Q8BH95 [cytoplasm] → 11 Acetyl Coenzyme A [mitochondrion] + 5 FADH2 [mitochondrion] + 10 H+ [mitochondrion] + 10 NADH [mitochondrion]
   Genes: Echs1

817. Enoyl Coenzyme A Hydratase
   Docosa-7,10,13,16,19-All-Cis-Pentaenoyl Coenzyme A [mitochondrion] + 10 CoA [mitochondrion] + 5 FAD [mitochondrion] + 10 H2O [mitochondrion] + 10 NAD+ [mitochondrion] + 0.54371 prot_A0A0G2JER1 [cytoplasm] → 11 Acetyl Coenzyme A [mitochondrion] + 5 FADH2 [mitochondrion] + 10 H+ [mitochondrion] + 10 NADH [mitochondrion]
   Genes: Hadhb

818. Enoyl Coenzyme A Hydratase
   Docosa-7,10,13,16,19-All-Cis-Pentaenoyl Coenzyme A [mitochondrion] + 10 CoA [mitochondrion] + 5 FAD [mitochondrion] + 10 H2O [mitochondrion] + 10 NAD+ [mitochondrion] + 0.00526876 prot_Q61425 [cytoplasm] → 11 Acetyl Coenzyme A [mitochondrion] + 5 FADH2 [mitochondrion] + 10 H+ [mitochondrion] + 10 NADH [mitochondrion]
   Genes: Hadh

819. Carnitine transferase (reversible)
   L-Carnitine [mitochondrion] + (4Z,7Z,10Z,13Z,16Z)-Docosapentaenoyl Coenzyme A [mitochondrion] + 0.0132414 prot_A2A8E7 [cytoplasm] → CoA [mitochondrion] + 4Z,7Z,10Z,13Z,16Z-Docosapentaenoylcarnitine [mitochondrion]
   Genes: Cpt2

820. Carnitine transferase
   CoA [mitochondrion] + 4Z,7Z,10Z,13Z,16Z-Docosapentaenoylcarnitine [mitochondrion] + 0.0132414 prot_A2A8E7 [cytoplasm] → L-Carnitine [mitochondrion] + (4Z,7Z,10Z,13Z,16Z)-Docosapentaenoyl Coenzyme A [mitochondrion]
   Genes: Cpt2

821. Carnitine transferase (reversible)
   L-Carnitine [mitochondrion] + Dihomo-Gamma-Linolenyl Coenzyme A [mitochondrion] + 0.0132414 prot_A2A8E7 [cytoplasm] → CoA [mitochondrion] + 8Z,11Z,14Z-Eicosatrienoylcarnitine [mitochondrion]
   Genes: Cpt2

822. Carnitine transferase
   CoA [mitochondrion] + 8Z,11Z,14Z-Eicosatrienoylcarnitine [mitochondrion] + 0.0132414 prot_A2A8E7 [cytoplasm] → L-Carnitine [mitochondrion] + Dihomo-Gamma-Linolenyl Coenzyme A [mitochondrion]
   Genes: Cpt2

823. 2,6 dimethylheptanoly CoA carnitine transferase (reversible)
   L-Carnitine [mitochondrion] + 2,6 Dimethylheptanoyl Coenzyme A [mitochondrion] + 0.912804 prot_standard [cytoplasm] → CoA [mitochondrion] + 2,6 Dimethylheptanoyl Carnitine [mitochondrion]

824. 2,6 dimethylheptanoly CoA carnitine transferase
   CoA [mitochondrion] + 2,6 Dimethylheptanoyl Carnitine [mitochondrion] + 0.912804 prot_standard [cytoplasm] → L-Carnitine [mitochondrion] + 2,6 Dimethylheptanoyl Coenzyme A [mitochondrion]

825. Carnitine transferase (reversible)
   L-Carnitine [mitochondrion] + (8Z,11Z,14Z,17Z)-Eicosatetraenoyl Coenzyme A [mitochondrion] + 0.0132414 prot_A2A8E7 [cytoplasm] → CoA [mitochondrion] + 8Z,11Z,14Z,17Z-Eicosatetraenoylcarnitine [mitochondrion]
   Genes: Cpt2

826. Carnitine transferase
   CoA [mitochondrion] + 8Z,11Z,14Z,17Z-Eicosatetraenoylcarnitine [mitochondrion] + 0.0132414 prot_A2A8E7 [cytoplasm] → L-Carnitine [mitochondrion] + (8Z,11Z,14Z,17Z)-Eicosatetraenoyl Coenzyme A [mitochondrion]
   Genes: Cpt2

827. Carnitine transferase (reversible)
   L-Carnitine [mitochondrion] + (2E)-Octadecenoyl Coenzyme A [mitochondrion] + 0.0132414 prot_A2A8E7 [cytoplasm] → CoA [mitochondrion] + Elaidic carnitine [mitochondrion]
   Genes: Cpt2

828. Transport into the mitochondria (carnitine) (reversible)
   Elaidic carnitine [mitochondrion] + 3.84515 prot_Q7TPW6 [cytoplasm] → Elaidic carnitine [cytoplasm]
   Genes: Slc25a20

829. Carnitine O-Palmitoyltransferase (reversible)
   CoA + Elaidic carnitine + 0.0469575 prot_A8ASF5 → 9E-Octadecenoic Acid + L-Carnitine  (cytoplasm)
   Genes: Cpt1a

830. Palmitoyl Coenzyme A Hydrolase
   9E-Octadecenoic Acid + H2O + 599.63 prot_G8DXH6 → CoA + (9E)-Octadecenoic Acid + H+  (cytoplasm)
   Genes: Acot7

831. Fatty-acid--CoA ligase
   ATP + CoA + (9E)-Octadecenoic Acid + 0.00151309 prot_A0A1B0GRS8 → AMP + (2E)-Octadecenoyl Coenzyme A + Diphosphate  (cytoplasm)
   Genes: Acsl1

832. Palmitoyl Coenzyme A Hydrolase
   9E-Octadecenoic Acid + H2O + 0.154952 prot_Q6P2K2 → CoA + (9E)-Octadecenoic Acid + H+  (cytoplasm)
   Genes: Acot2

833. Palmitoyl Coenzyme A Hydrolase
   9E-Octadecenoic Acid + H2O + 0.145091 prot_Q91X34 → CoA + (9E)-Octadecenoic Acid + H+  (cytoplasm)
   Genes: Baat

834. Palmitoyl Coenzyme A Hydrolase
   9E-Octadecenoic Acid + H2O + 3.30164 prot_A0A1Y7VK62 → CoA + (9E)-Octadecenoic Acid + H+  (cytoplasm)
   Genes: Acot4

835. Palmitoyl Coenzyme A Hydrolase
   9E-Octadecenoic Acid + H2O + 17.6075 prot_A0A1Y7VMZ4 → CoA + (9E)-Octadecenoic Acid + H+  (cytoplasm)
   Genes: Acot3

836. Palmitoyl Coenzyme A Hydrolase
   9E-Octadecenoic Acid + H2O + 11.8816 prot_B2RTE4 → CoA + (9E)-Octadecenoic Acid + H+  (cytoplasm)
   Genes: Acot6

837. Carnitine O-Palmitoyltransferase
   9E-Octadecenoic Acid + L-Carnitine + 0.540558 prot_A0A1D5RLH1 → CoA + Elaidic carnitine  (cytoplasm)
   Genes: Cpt1c

838. Carnitine O-Palmitoyltransferase (reversible)
   CoA + Elaidic carnitine + 0.598714 prot_A0A1D5RLH1 → 9E-Octadecenoic Acid + L-Carnitine  (cytoplasm)
   Genes: Cpt1c

839. Carnitine O-Palmitoyltransferase
   9E-Octadecenoic Acid + L-Carnitine + 0.0468729 prot_Q3UIM5 → CoA + Elaidic carnitine  (cytoplasm)
   Genes: Cpt1b

840. Carnitine O-Palmitoyltransferase (reversible)
   CoA + Elaidic carnitine + 0.0468729 prot_Q3UIM5 → 9E-Octadecenoic Acid + L-Carnitine  (cytoplasm)
   Genes: Cpt1b

841. Carnitine O-Palmitoyltransferase
   7Z-Octadecenoyl Coenzyme A + L-Carnitine + 0.0469575 prot_A8ASF5 → Octadecenoylcarnitine(11) + CoA  (cytoplasm)
   Genes: Cpt1a

842. Carnitine O-Palmitoyltransferase (reversible)
   Octadecenoylcarnitine(11) + CoA + 0.0469575 prot_A8ASF5 → 7Z-Octadecenoyl Coenzyme A + L-Carnitine  (cytoplasm)
   Genes: Cpt1a

843. Palmitoyl Coenzyme A Hydrolase
   7Z-Octadecenoyl Coenzyme A + H2O + 0.0101073 prot_G8DXH6 → 7Z-Octadecenoic Acid + CoA + H+  (cytoplasm)
   Genes: Acot7

844. Palmitoyl Coenzyme A Hydrolase
   7Z-Octadecenoyl Coenzyme A + H2O + 0.154952 prot_Q6P2K2 → 7Z-Octadecenoic Acid + CoA + H+  (cytoplasm)
   Genes: Acot2

845. Palmitoyl Coenzyme A Hydrolase
   7Z-Octadecenoyl Coenzyme A + H2O + 0.145091 prot_Q91X34 → 7Z-Octadecenoic Acid + CoA + H+  (cytoplasm)
   Genes: Baat

846. Palmitoyl Coenzyme A Hydrolase
   7Z-Octadecenoyl Coenzyme A + H2O + 0.0567167 prot_A0A1Y7VK62 → 7Z-Octadecenoic Acid + CoA + H+  (cytoplasm)
   Genes: Acot4

847. Palmitoyl Coenzyme A Hydrolase
   7Z-Octadecenoyl Coenzyme A + H2O + 0.0973861 prot_A0A1Y7VMZ4 → 7Z-Octadecenoic Acid + CoA + H+  (cytoplasm)
   Genes: Acot3

848. Palmitoyl Coenzyme A Hydrolase
   7Z-Octadecenoyl Coenzyme A + H2O + 0.145987 prot_B2RTE4 → 7Z-Octadecenoic Acid + CoA + H+  (cytoplasm)
   Genes: Acot6

849. Carnitine O-Palmitoyltransferase
   7Z-Octadecenoyl Coenzyme A + L-Carnitine + 0.540558 prot_A0A1D5RLH1 → Octadecenoylcarnitine(11) + CoA  (cytoplasm)
   Genes: Cpt1c

850. Carnitine O-Palmitoyltransferase (reversible)
   Octadecenoylcarnitine(11) + CoA + 0.598714 prot_A0A1D5RLH1 → 7Z-Octadecenoyl Coenzyme A + L-Carnitine  (cytoplasm)
   Genes: Cpt1c

851. Carnitine O-Palmitoyltransferase
   7Z-Octadecenoyl Coenzyme A + L-Carnitine + 0.0468729 prot_Q3UIM5 → Octadecenoylcarnitine(11) + CoA  (cytoplasm)
   Genes: Cpt1b

Subsystem: Fatty acid oxidation